AGORA2 Acinetobacter baumannii AB TG2023: Histidine metabolism
Organism: Acinetobacter baumannii AB TG2023
17 reactions and 22 genes.

1. ATP phosphoribosyltransferase, EC 2.4.2.17
   ATP + 5-Phospho-alpha-D-ribose 1-diphosphate => Diphosphate + 1-(5-Phosphoribosyl)-ATP  (cytosol)
   Genes: 1221276.3.2259_2.peg

2. phosphoribosyl-ATP pyrophosphatase, EC 3.6.1.31
   Water + 1-(5-Phosphoribosyl)-ATP => proton + Diphosphate + 1-(5-Phosphoribosyl)-AMP  (cytosol)
   Genes: 1221276.3.996_5_4.peg

3. phosphoribosyl-AMP cyclohydrolase, EC 3.5.4.19
   Water + 1-(5-Phosphoribosyl)-AMP => 1-(5-Phosphoribosyl)-5-[(5-phosphoribosylamino)methylideneamino]imidazole-4-carboxamide  (cytosol)
   Genes: 1221276.3.996_5_4.peg

4. 1-(5-phosphoribosyl)-5-[(5-phosphoribosylamino)methylideneamino)imidazole-4-carboxamide isomerase, EC 5.3.1.16
   1-(5-Phosphoribosyl)-5-[(5-phosphoribosylamino)methylideneamino]imidazole-4-carboxamide <=> 5-[(5-phospho-1-deoxyribulos-1-ylamino)methylideneamino]-1-(5-phosphoribosyl)imidazole-4-carboxamide  (cytosol)
   Genes: 1221276.3.2836_6.peg

5. Imidazole-glycerol-3-phosphate synthase, EC 2.4.2.-
   L-glutamine + 5-[(5-phospho-1-deoxyribulos-1-ylamino)methylideneamino]-1-(5-phosphoribosyl)imidazole-4-carboxamide => 5-Amino-1-(5-Phospho-D-ribosyl)imidazole-4-carboxamide + D-erythro-1-(Imidazol-4-yl)glycerol 3-phosphate + L-glutamate + proton  (cytosol)
   Genes: 1221276.3.1727_7.peg

6. imidazoleglycerol-phosphate dehydratase, EC 4.2.1.19
   D-erythro-1-(Imidazol-4-yl)glycerol 3-phosphate => Water + 3-(Imidazol-4-yl)-2-oxopropyl phosphate  (cytosol)
   Genes: 1221276.3.1726_8.peg

7. Histidinol-phosphate aminotransferase (EC 2.6.1.9)
   2-Oxoglutarate + L-Histidinol phosphate <=> L-glutamate + 3-(Imidazol-4-yl)-2-oxopropyl phosphate  (cytosol)
   Genes: 1221276.3.3666_9.peg

8. histidinol-phosphatase, EC 3.1.3.15
   Water + L-Histidinol phosphate => L-Histidinol + hydrogenphosphate  (cytosol)

9. histidinol dehydrogenase, EC 1.1.1.23
   Water + L-Histidinol + 2 Nicotinamide adenine dinucleotide => 3 proton + L-histidine + 2 Nicotinamide adenine dinucleotide - reduced  (cytosol)
   Genes: 1221276.3.3665_15.peg

10. Histidase, EC 4.3.1.3
   L-histidine => Ammonium + Urocanate  (cytosol)
   Genes: B773_RS0109890

11. Urocanase, EC 4.2.1.49
   Water + Urocanate => 4-Imidazolone-5-propanoate  (cytosol)
   Genes: B773_RS0109895

12. Imidazolonepropionase, EC 3.5.2.7
   4-Imidazolone-5-propanoate + Water => N-Formimidoyl-L-glutamate + proton  (cytosol)
   Genes: B773_RS0109880

13. formimidoylglutamase, EC 3.5.3.8
   N-Formimidoyl-L-glutamate + Water + proton => Formamide + L-glutamate  (cytosol)
   Genes: B773_RS0109875

14. L-histidinol:NAD+ oxidoreductase
   L-Histidinol + Nicotinamide adenine dinucleotide <=> proton + L-Histidinal + Nicotinamide adenine dinucleotide - reduced  (cytosol)
   Genes: B773_RS0119140

15. L-histidinal:NAD+ oxidoreductase
   Water + L-Histidinal + Nicotinamide adenine dinucleotide => 2 proton + L-histidine + Nicotinamide adenine dinucleotide - reduced  (cytosol)
   Genes: B773_RS0119140

16. Imidazole Acetaldeyde Dehydrogenase, EC 1.2.1.3
   Water + imidazole-4-acetaldehyde + Nicotinamide adenine dinucleotide => 2 proton + imidazol-4-ylacetate + Nicotinamide adenine dinucleotide - reduced  (cytosol)
   Genes: B773_RS0118965 or B773_RS0104840 or B773_RS0115730 or B773_RS0115970 or B773_RS0102575 or B773_RS0107805 or B773_RS0112420

17. iad[c] amidohydrolase, EC 3.5.1.4
   Water + Indole-3-acetamide => indole-3-acetate + Ammonium  (cytosol)
   Genes: B773_RS0111300 or B773_RS0104625 or B773_RS0113195

Genes: 1221276.3.2259_2.peg, B773_RS0109875, B773_RS0109890, 1221276.3.3665_15.peg, B773_RS0119140, 1221276.3.3666_9.peg, 1221276.3.1727_7.peg, 1221276.3.1726_8.peg, B773_RS0118965, B773_RS0104840, B773_RS0115730, B773_RS0115970, B773_RS0102575, B773_RS0107805, B773_RS0112420, B773_RS0111300, B773_RS0104625, B773_RS0113195, B773_RS0109880, 1221276.3.996_5_4.peg, 1221276.3.2836_6.peg, B773_RS0109895